One subsystem of initial_model (xw685813-arch/ecixeh674), a genome-scale metabolic model of an organism or community that the file does not name: 9 reactions and 2 genes.
The model file names no subsystems; reactions are grouped by the subsystem or pathway that their identifiers have in BiGG, VMH, KEGG or MetaCyc, so a group may be only a fragment of its pathway.

- FAD + H+ + Octanoyl-CoA <=> FADH2 + (2E)-Octenoyl-CoA in the cytosol. Octanoyl-CoA:oxygen 2-oxidoreductase (EC 1.3.99.-, 1.3.3.6, 1.3.99.13, 1.3.99.3), encoded by Y3.CDS.316.
- NAD + (S)-3-Hydroxybutyryl-CoA <=> NADH + H+ + Acetoacetyl-CoA in the cytosol. (S)-3-Hydroxybutanoyl-CoA:NAD+ oxidoreductase (EC 1.1.1.211, 1.1.1.35), encoded by Y3.CDS.315.
- FAD + H+ + Lauroyl-CoA <=> FADH2 + (2E)-Dodecenoyl-CoA in the cytosol. Lauroyl-CoA:(acceptor) 2,3-oxidoreductase (EC 1.3.99.-, 1.3.3.6, 1.3.99.13, 1.3.99.3), encoded by Y3.CDS.316.
- FAD + H+ + Decanoyl-CoA <=> FADH2 + (2E)-Decenoyl-CoA in the cytosol. Decanoyl-CoA:(acceptor) 2,3-oxidoreductase (EC 1.3.99.-, 1.3.3.6, 1.3.99.13, 1.3.99.3), encoded by Y3.CDS.316.
- FAD + H+ + Glutaryl-CoA => CO2 + Crotonyl-CoA + FADH2 in the cytosol. Glutaryl-CoA:(acceptor) 2,3-oxidoreductase (decarboxylating) (EC 1.3.99.7), encoded by Y3.CDS.316.
- Crotonyl-CoA + FADH2 => FAD + H+ + Butyryl-CoA in the cytosol. Butanoyl-CoA:oxygen 2-oxidoreductase (EC 1.3.3.6, 1.3.8.1, 1.3.99.-, 1.3.99.2, 1.3.99.3), encoded by Y3.CDS.316.
- FAD + H+ + Myristoyl-CoA <=> FADH2 + (2E)-Tetradecenoyl-CoA in the cytosol. Tetradecanoyl-CoA:(acceptor) 2,3-oxidoreductase (EC 1.3.99.-, 1.3.3.6, 1.3.99.13, 1.3.99.3), encoded by Y3.CDS.316.
- FAD + H+ + Palmitoyl-CoA <=> FADH2 + (2E)-Hexadecenoyl-CoA in the cytosol. Palmitoyl-CoA:oxygen 2-oxidoreductase (EC 1.3.3.6, 1.3.99.13, 1.3.8.9, 1.3.99.-, 1.3.99.3), encoded by Y3.CDS.316.
- FAD + H+ + Hexanoyl-CoA <=> FADH2 + (2E)-Hexenoyl-CoA in the cytosol. Hexanoyl-CoA:(acceptor) 2,3-oxidoreductase (EC 1.3.3.6, 1.3.99.13, 1.3.8.1, 1.3.99.-, 1.3.99.3), encoded by Y3.CDS.316.

Subsystem: Fatty Acid Degradation